stearate biosynthesis IV in an organism or community that the file does not name
Subsystem of GCA_029023785.1 (dienerlab/2026_strain_course), a genome-scale metabolic model of an organism or community that the file does not name. It holds 100 reactions and 14 genes.

1. Butanoate:CoA ligase (AMP-forming) (rxn00873_c0), EC 6.2.1.2, 6.2.1.3
   ATP + CoA + Butyrate => PPi + H+ + AMP + Butyryl-CoA  (cytosol)

2. Palmitate:CoA ligase (AMP-forming) (rxn00947_c0), EC 6.2.1.2, 6.2.1.3
   ATP + CoA + Palmitate => PPi + H+ + AMP + Palmitoyl-CoA  (cytosol)

3. FACOAL140(ISO) (rxn05247_c0), EC 6.2.1.2, 6.2.1.3
   ATP + CoA + fa1 => PPi + AMP + fa1coa  (cytosol)

4. FACOAL150(anteiso) (rxn05248_c0), EC 6.2.1.2, 6.2.1.3
   ATP + CoA + fa4 => PPi + AMP + fa4coa  (cytosol)

5. FACOAL150(ISO) (rxn05249_c0), EC 6.2.1.2, 6.2.1.3
   ATP + CoA + fa3 => PPi + AMP + fa3coa  (cytosol)

6. FACOAL160(ISO) (rxn05250_c0), EC 6.2.1.2, 6.2.1.3
   ATP + CoA + fa6 => PPi + AMP + fa6coa  (cytosol)

7. FACOAL170(anteiso) (rxn05251_c0), EC 6.2.1.2, 6.2.1.3
   ATP + CoA + fa12 => PPi + AMP + fa12coa  (cytosol)

8. FACOAL170(ISO) (rxn05252_c0), EC 6.2.1.2, 6.2.1.3
   ATP + CoA + fa11 => PPi + AMP + fa11coa  (cytosol)

9. (3R)-3-Hydroxybutanoyl-[acyl-carrier-protein] hydro-lyase (rxn05329_c0), EC 4.2.1.59
   (R)-3-Hydroxybutanoyl-[acyl-carrier protein] => H2O + But-2-enoyl-[acyl-carrier protein]  (cytosol)
   Genes: CP118955_1_1356 or CP118955_1_1672

10. 3-hydroxyacyl-[acyl-carrier-protein] dehydratase (n-C4:0) (rxn07981_c0), EC 4.2.1.59
   (R)-3-Hydroxyacyl-[acyl-carrier protein] <=> H2O + But-2-enoyl-[acyl-carrier protein]  (cytosol)
   Genes: CP118955_1_1356 or CP118955_1_1672

11. (3R)-3-Hydroxybutanoyl-[acyl-carrier-protein] hydro-lyase (rxn05330_c0), EC 2.3.1.85, 2.3.1.86
   D-3-Hydroxyhexanoyl-[acp] <=> H2O + (2E)-Hexenoyl-[acp]  (cytosol)
   Genes: CP118955_1_131 or CP118955_1_1356 or CP118955_1_1672 or CP118955_1_1675 or CP118955_1_1813

12. (3R)-3-Hydroxypalmitoyl-[acyl-carrier-protein] hydro-lyase (rxn05332_c0), EC 2.3.1.85, 2.3.1.86
   R-3-hydroxypalmitoyl-acyl-carrierprotein- <=> H2O + (2E)-Hexadecenoyl-[acp]  (cytosol)
   Genes: CP118955_1_131 or CP118955_1_1356 or CP118955_1_1672 or CP118955_1_1675 or CP118955_1_1813

13. (3R)-3-Hydroxybutanoyl-[acyl-carrier-protein] hydro-lyase (rxn05334_c0), EC 2.3.1.85, 2.3.1.86
   (R)-3-Hydroxyoctanoyl-[acyl-carrier protein] => H2O + (2E)-Octenoyl-[acp]  (cytosol)
   Genes: CP118955_1_131 or CP118955_1_1356 or CP118955_1_1672 or CP118955_1_1675 or CP118955_1_1813

14. (3R)-3-Hydroxypalmitoyl-[acyl-carrier-protein] hydro-lyase (rxn05335_c0), EC 2.3.1.85, 2.3.1.86
   HMA <=> H2O + (2E)-Tetradecenoyl-[acp]  (cytosol)
   Genes: CP118955_1_131 or CP118955_1_1356 or CP118955_1_1672 or CP118955_1_1675 or CP118955_1_1813

15. (3R)-3-Hydroxypalmitoyl-[acyl-carrier-protein]:NADP+ oxidoreductase (rxn05336_c0), EC 2.3.1.85, 2.3.1.86
   NADP + R-3-hydroxypalmitoyl-acyl-carrierprotein- <=> H+ + NADPH + 3-oxohexadecanoyl-acp  (cytosol)
   Genes: CP118955_1_1675 or CP118955_1_1813

16. (3R)-3-Hydroxyhexanoyl-[acyl-carrier-protein]:NADP+ oxidoreductase (rxn05337_c0), EC 2.3.1.85, 2.3.1.86
   NADP + D-3-Hydroxyhexanoyl-[acp] <=> H+ + NADPH + 3-Oxohexanoyl-[acp]  (cytosol)
   Genes: CP118955_1_1675 or CP118955_1_1813

17. (3R)-3-Hydroxybutanoyl-[acyl-carrier protein]:NADP+ oxidoreductase (rxn05339_c0), EC 2.3.1.85, 2.3.1.86
   NADP + (R)-3-Hydroxybutanoyl-[acyl-carrier protein] <=> H+ + NADPH + Acetoacetyl-ACP  (cytosol)
   Genes: CP118955_1_1675 or CP118955_1_1813

18. (3R)-3-Hydroxydodecanoyl-[acyl-carrier-protein]:NADP+ oxidoreductase (rxn05340_c0), EC 2.3.1.85, 2.3.1.86
   NADP + D-3-Hydroxydodecanoyl-[acp] <=> H+ + NADPH + 3-oxododecanoyl-acp  (cytosol)
   Genes: CP118955_1_1675 or CP118955_1_1813

19. (3R)-3-Hydroxyoctanoyl-[acyl-carrier-protein]:NADP+ oxidoreductase (rxn05341_c0), EC 2.3.1.85, 2.3.1.86
   NADP + (R)-3-Hydroxyoctanoyl-[acyl-carrier protein] <=> H+ + NADPH + 3-oxooctanoyl-acp  (cytosol)
   Genes: CP118955_1_1675 or CP118955_1_1813

20. (3R)-3-Hydroxytetradecanoyl-[acyl-carrier-protein]:NADP+ oxidoreductase (rxn05342_c0), EC 2.3.1.85, 2.3.1.86
   NADP + HMA <=> H+ + NADPH + 3-oxotetradecanoyl-acp  (cytosol)
   Genes: CP118955_1_1675 or CP118955_1_1813

21. Octanoyl-[acyl-carrier protein]:malonyl-[acyl-carrier-protein] C-acyltransferase (decarboxylating) (rxn05343_c0), EC 2.3.1.179, 2.3.1.41
   H+ + Octanoyl-ACP + Malonyl-acyl-carrierprotein- => CO2 + 3-oxodecanoyl-acp + ACP  (cytosol)
   Genes: CP118955_1_131 or CP118955_1_1674 or CP118955_1_1675 or CP118955_1_1678 or CP118955_1_1813

22. (3R)-3-Hydroxydecanoyl-[acyl-carrier-protein]:NADP+ oxidoreductase (rxn05338_c0), EC 2.3.1.85, 2.3.1.86
   H+ + NADPH + 3-oxodecanoyl-acp => NADP + (R)-3-Hydroxydecanoyl-[acyl-carrier protein]  (cytosol)
   Genes: CP118955_1_1675 or CP118955_1_1813

23. (3R)-3-Hydroxybutanoyl-[acyl-carrier-protein] hydro-lyase (rxn05333_c0), EC 2.3.1.85, 2.3.1.86
   (R)-3-Hydroxydecanoyl-[acyl-carrier protein] <=> H2O + (2E)-Decenoyl-[acp]  (cytosol)
   Genes: CP118955_1_131 or CP118955_1_1356 or CP118955_1_1672 or CP118955_1_1675 or CP118955_1_1813

24. Tetradecanoyl-[acyl-carrier protein]:malonyl-[acyl-carrier-protein] C-acyltransferase (decarboxylating) (rxn05344_c0), EC 2.3.1.179, 2.3.1.41
   H+ + Myristoyl-ACP + Malonyl-acyl-carrierprotein- => CO2 + 3-oxohexadecanoyl-acp + ACP  (cytosol)
   Genes: CP118955_1_131 or CP118955_1_1674 or CP118955_1_1675 or CP118955_1_1678 or CP118955_1_1813

25. dodecanoyl-[acyl-carrier-protein]:malonyl-[acyl-carrier-protein] C-acyltransferase (decarboxylating) (rxn05345_c0), EC 2.3.1.179, 2.3.1.41
   H+ + Dodecanoyl-ACP + Malonyl-acyl-carrierprotein- => CO2 + 3-oxotetradecanoyl-acp + ACP  (cytosol)
   Genes: CP118955_1_131 or CP118955_1_1674 or CP118955_1_1675 or CP118955_1_1678 or CP118955_1_1813

26. butyryl-[acyl-carrier protein]:malonyl-[acyl-carrier-protein] C-acyltransferase (decarboxylating) (rxn05346_c0), EC 2.3.1.179, 2.3.1.41
   H+ + Butyryl-ACP + Malonyl-acyl-carrierprotein- => CO2 + 3-Oxohexanoyl-[acp] + ACP  (cytosol)
   Genes: CP118955_1_131 or CP118955_1_1674 or CP118955_1_1675 or CP118955_1_1678 or CP118955_1_1813

27. Acyl-[acyl-carrier-protein]:malonyl-[acyl-carrier-protein] C-acyltransferase (decarboxylating) (rxn05347_c0), EC 2.3.1.179, 2.3.1.41
   H+ + Malonyl-acyl-carrierprotein- + Acetyl-ACP => CO2 + Acetoacetyl-ACP + ACP  (cytosol)
   Genes: CP118955_1_131 or CP118955_1_1674 or CP118955_1_1675 or CP118955_1_1678 or CP118955_1_1813

28. Decanoyl-[acyl-carrier protein]:malonyl-[acyl-carrier-protein] C-acyltransferase (decarboxylating) (rxn05348_c0), EC 2.3.1.179, 2.3.1.41
   H+ + Decanoyl-ACP + Malonyl-acyl-carrierprotein- => CO2 + 3-oxododecanoyl-acp + ACP  (cytosol)
   Genes: CP118955_1_131 or CP118955_1_1674 or CP118955_1_1675 or CP118955_1_1678 or CP118955_1_1813

29. hexanoyl-[acyl-carrier protein]:malonyl-[acyl-carrier-protein] C-acyltransferase (decarboxylating) (rxn05350_c0), EC 2.3.1.179, 2.3.1.41
   H+ + Hexanoyl-ACP + Malonyl-acyl-carrierprotein- => CO2 + 3-oxooctanoyl-acp + ACP  (cytosol)
   Genes: CP118955_1_131 or CP118955_1_1674 or CP118955_1_1675 or CP118955_1_1678 or CP118955_1_1813

30. 4-methyl-3-oxo-hexanoyl-ACP:NADP+ oxidoreductase (rxn05360_c0), EC 1.1.1.100
   H+ + NADPH + 4-methyl-3-oxo-hexanoyl-ACP <=> NADP + 4-methyl-3-hydroxy-hexanoyl-ACP  (cytosol)

31. 6-methyl-3-oxo-octanoyl-ACP:NADP+ oxidoreductase (rxn05364_c0), EC 1.1.1.100
   H+ + NADPH + 6-methyl-3-oxo-octanoyl-ACP <=> NADP + 6-methyl-3-hydroxy-octanoyl-ACP  (cytosol)

32. 8-methyl-3-oxo-decanoyl-ACP:NADP+ oxidoreductase (rxn05368_c0), EC 1.1.1.100
   H+ + NADPH + 8-methyl-3-oxo-decanoyl-ACP <=> NADP + 8-methyl-3-hydroxy-decanoyl-ACP  (cytosol)

33. 10-methyl-3-oxo-dodecanoyl-ACP:NADP+ oxidoreductase (rxn05372_c0), EC 1.1.1.100
   H+ + NADPH + 10-methyl-3-oxo-dodecanoyl-ACP <=> NADP + 10-methyl-3-hydroxy-dodecanoyl-ACP  (cytosol)

34. 12-methyl-3-oxo-tetra-decanoyl-ACP:NADP+ oxidoreductase (rxn05376_c0), EC 1.1.1.100
   H+ + NADPH + 12-methyl-3-oxo-tetra-decanoyl-ACP <=> NADP + 12-methyl-3-hydroxy-tetra-decanoyl-ACP  (cytosol)

35. 14-methyl-3-oxo-hexa-decanoyl-ACP:NADP+ oxidoreductase (rxn05380_c0), EC 1.1.1.100
   H+ + NADPH + 14-methyl-3-oxo-hexa-decanoyl-ACP <=> NADP + 14-methyl-3-hydroxy-hexa-decanoyl-ACP  (cytosol)

36. 5-methyl-3-oxo-hexanoyl-ACP:NADP+ oxidoreductase (rxn05385_c0), EC 1.1.1.100
   H+ + NADPH + 5-methyl-3-oxo-hexanoyl-ACP <=> NADP + 5-methyl-3-hydroxy-hexanoyl-ACP  (cytosol)

37. 7-methyl-3-oxo-octanoyl-ACP:NADP+ oxidoreductase (rxn05389_c0), EC 1.1.1.100
   H+ + NADPH + 7-methyl-3-oxo-octanoyl-ACP <=> NADP + 7-methyl-3-hydroxy-octanoyl-ACP  (cytosol)

38. 9-methyl-3-oxo-decanoyl-ACP:NADP+ oxidoreductase (rxn05393_c0), EC 1.1.1.100
   H+ + NADPH + 9-methyl-3-oxo-decanoyl-ACP <=> NADP + 9-methyl-3-hydroxy-decanoyl-ACP  (cytosol)

39. 11-methyl-3-oxo-dodecanoyl-ACP:NADP+ oxidoreductase (rxn05397_c0), EC 1.1.1.100
   H+ + NADPH + 11-methyl-3-oxo-dodecanoyl-ACP <=> NADP + 11-methyl-3-hydroxy-dodecanoyl-ACP  (cytosol)

40. 13-methyl-3-oxo-tetra-decanoyl-ACP:NADP+ oxidoreductase (rxn05401_c0), EC 1.1.1.100
   H+ + NADPH + 13-methyl-3-oxo-tetra-decanoyl-ACP <=> NADP + 13-methyl-3-hydroxy-tetra-decanoyl-ACP  (cytosol)

41. 15-methyl-3-oxo-hexa-decanoyl-ACP:NADP+ oxidoreductase (rxn05405_c0), EC 1.1.1.100
   H+ + NADPH + 15-methyl-3-oxo-hexa-decanoyl-ACP <=> NADP + 15-methyl-3-hydroxy-hexa-decanoyl-ACP  (cytosol)

42. 4-methyl-3-oxo-pentanoyl-ACP:NADP+ oxidoreductase (rxn05410_c0), EC 1.1.1.100
   H+ + NADPH + 4-methyl-3-oxo-pentanoyl-ACP <=> NADP + 4-methyl-3-hydroxy-pentanoyl-ACP  (cytosol)

43. 6-methyl-3-oxo-heptanoyl-ACP:NADP+ oxidoreductase (rxn05414_c0), EC 1.1.1.100
   H+ + NADPH + 6-methyl-3-oxo-heptanoyl-ACP <=> NADP + 6-methyl-3-hydroxy-heptanoyl-ACP  (cytosol)

44. 8-methyl-3-oxo-nonanoyl-ACP:NADP+ oxidoreductase (rxn05418_c0), EC 1.1.1.100
   H+ + NADPH + 8-methyl-3-oxo-nonanoyl-ACP <=> NADP + 8-methyl-3-hydroxy-nonanoyl-ACP  (cytosol)

45. 10-methyl-3-oxo-undecanoyl-ACP:NADP+ oxidoreductase (rxn05422_c0), EC 1.1.1.100
   H+ + NADPH + 10-methyl-3-oxo-undecanoyl-ACP <=> NADP + 10-methyl-3-hydroxy-undecanoyl-ACP  (cytosol)

46. 12-methyl-3-oxo-tridecanoyl-ACP:NADP+ oxidoreductase (rxn05426_c0), EC 1.1.1.100
   H+ + NADPH + 12-methyl-3-oxo-tridecanoyl-ACP <=> NADP + 12-methyl-3-hydroxy-tridecanoyl-ACP  (cytosol)

47. 14-methyl-3-oxo-pentadecanoyl-ACP:NADP+ oxidoreductase (rxn05430_c0), EC 1.1.1.100
   H+ + NADPH + 14-methyl-3-oxo-pentadecanoyl-ACP <=> NADP + 14-methyl-3-hydroxy-pentadecanoyl-ACP  (cytosol)

48. 3-Hydroxyoctodecanoyl-ACP:NADP+ oxidoreductase (rxn05461_c0), EC 1.1.1.100
   H+ + NADPH + 3-Oxooctodecanoyl-ACP <=> NADP + 3-Hydroxyoctodecanoyl-ACP  (cytosol)

49. Dodecanoyl-[acyl-carrier-protein] hydrolase (rxn06556_c0), EC 3.1.2.21
   H2O + Dodecanoyl-ACP => H+ + ACP + ddca  (cytosol)
   Genes: CP118955_1_1410 or CP118955_1_1657 or CP118955_1_1872 or CP118955_1_257 or CP118955_1_806 or CP118955_1_811 or CP118955_1_812

50. acyl-coenzyme A ligase (rxn09452_c0), EC 6.2.1.2, 6.2.1.3
   ATP + CoA + ddca => PPi + H+ + AMP + Lauroyl-CoA  (cytosol)

51. (3R)-3-Hydroxypalmitoyl-[acyl-carrier protein] hydro-lyase (rxn06698_c0), EC 4.2.1.59
   R-3-hydroxypalmitoyl-acyl-carrierprotein- <=> H2O + 2-Hexadecenoyl-[acyl-carrier protein]  (cytosol)
   Genes: CP118955_1_1356 or CP118955_1_1672

52. 3-oxoacyl-[acyl-carrier-protein] synthase (n-C12:1) (rxn07997_c0), EC 2.3.1.179, 2.3.1.41
   H+ + Malonyl-acyl-carrierprotein- + cis-dec-3-enoyl-[acyl-carrier protein] => CO2 + ACP + 3-oxo-cis-dodec-5-enoyl-[acyl-carrier protein]  (cytosol)
   Genes: CP118955_1_1674

53. 3-oxoacyl-[acyl-carrier-protein] reductase (n-C12:1) (rxn07987_c0), EC 1.1.1.100
   H+ + NADPH + 3-oxo-cis-dodec-5-enoyl-[acyl-carrier protein] <=> NADP + (R)-3-hydroxy-cis-dodec-5-enoyl-[acyl-carrier protein]  (cytosol)

54. 3-hydroxyacyl-[acyl-carrier-protein] dehydratase (n-C12:1) (rxn07976_c0), EC 4.2.1.59
   (R)-3-hydroxy-cis-dodec-5-enoyl-[acyl-carrier protein] => H2O + trans-3-cis-5-dodecenoyl-[acyl-carrier protein]  (cytosol)
   Genes: CP118955_1_1356 or CP118955_1_1672

55. 3-oxoacyl-[acyl-carrier-protein] synthase (n-C14:1) (rxn07998_c0), EC 2.3.1.179, 2.3.1.41
   H+ + Malonyl-acyl-carrierprotein- + cis-dodec-5-enoyl-[acyl-carrier protein] => CO2 + ACP + 3-oxo-cis-myristol-7-eoyl-[acyl-carrier protein]  (cytosol)
   Genes: CP118955_1_1674

56. 3-oxoacyl-[acyl-carrier-protein] reductase (n-C14:1) (rxn07989_c0), EC 1.1.1.100
   H+ + NADPH + 3-oxo-cis-myristol-7-eoyl-[acyl-carrier protein] <=> NADP + (R)-3-hydroxy-cis-myristol-7-eoyl-[acyl-carrier protein]  (cytosol)

57. 3-hydroxyacyl-[acyl-carrier-protein] dehydratase (n-C14:1) (rxn07977_c0), EC 4.2.1.59
   (R)-3-hydroxy-cis-myristol-7-eoyl-[acyl-carrier protein] => H2O + trans-3-cis-7-myristoleoyl-[acyl-carrier protein]  (cytosol)
   Genes: CP118955_1_1356 or CP118955_1_1672

58. 3-oxoacyl-[acyl-carrier-protein] synthase (n-C16:1) (rxn08000_c0), EC 2.3.1.179, 2.3.1.41
   H+ + Malonyl-acyl-carrierprotein- + Tetradecenoyl-ACP => CO2 + ACP + 3-oxo-cis-palm-9-eoyl-[acyl-carrier protein]  (cytosol)
   Genes: CP118955_1_1674

59. 3-oxoacyl-[acyl-carrier-protein] reductase (n-C16:1) (rxn07991_c0), EC 1.1.1.100
   H+ + NADPH + 3-oxo-cis-palm-9-eoyl-[acyl-carrier protein] <=> NADP + (R)-3-hydroxy-cis-palm-9-eoyl-[acyl-carrier protein]  (cytosol)

60. 3-hydroxyacyl-[acyl-carrier-protein] dehydratase (n-C16:1) (rxn07978_c0), EC 4.2.1.59
   (R)-3-hydroxy-cis-palm-9-eoyl-[acyl-carrier protein] => H2O + trans-3-cis-9-palmitoleoyl-[acyl-carrier protein]  (cytosol)
   Genes: CP118955_1_1356 or CP118955_1_1672

61. 3-oxoacyl-[acyl-carrier-protein] synthase (n-C18:0) (rxn08001_c0), EC 2.3.1.179, 2.3.1.41
   H+ + Malonyl-acyl-carrierprotein- + Palmitoyl-ACP => CO2 + ACP + 3-Oxooctadecanoyl-[acyl-carrier protein]  (cytosol)
   Genes: CP118955_1_1674

62. 3-oxoacyl-[acyl-carrier-protein] reductase (n-C18:0) (rxn07992_c0), EC 1.1.1.100
   H+ + NADPH + 3-Oxooctadecanoyl-[acyl-carrier protein] <=> NADP + R-3-Hydroxyoctadecanoyl-acyl-carrierprotein-  (cytosol)

63. 3-hydroxyacyl-[acyl-carrier-protein] dehydratase (n-C18:0) (rxn07979_c0), EC 4.2.1.59
   R-3-Hydroxyoctadecanoyl-acyl-carrierprotein- => H2O + trans-octadec-2-enoyl-[acyl-carrier protein]  (cytosol)
   Genes: CP118955_1_1356 or CP118955_1_1672

64. 3-oxoacyl-[acyl-carrier-protein] synthase (n-C18:1) (rxn08002_c0), EC 2.3.1.179, 2.3.1.41
   H+ + Malonyl-acyl-carrierprotein- + Hexadecenoyl-ACP => CO2 + ACP + 3-oxo-cis-vacc-11-enoyl-[acyl-carrier protein]  (cytosol)
   Genes: CP118955_1_1674

65. 3-oxoacyl-[acyl-carrier-protein] reductase (n-C18:1) (rxn07993_c0), EC 1.1.1.100
   H+ + NADPH + 3-oxo-cis-vacc-11-enoyl-[acyl-carrier protein] <=> NADP + (R)-3-hydroxy-cis-vacc-11-enoyl-[acyl-carrier protein]  (cytosol)

66. 3-hydroxyacyl-[acyl-carrier-protein] dehydratase (n-C18:1) (rxn07980_c0), EC 4.2.1.59
   (R)-3-hydroxy-cis-vacc-11-enoyl-[acyl-carrier protein] => H2O + trans-3-cis-11-vacceoyl-[acyl-carrier protein]  (cytosol)
   Genes: CP118955_1_1356 or CP118955_1_1672

67. fatty-acyl-ACP hydrolase (rxn08433_c0), EC 3.1.2.14
   H2O + Decanoyl-ACP => H+ + ACP + Decanoate  (cytosol)

68. fatty-acid--CoA ligase (decanoate), peroxisomal (rxn09453_c0), EC 6.2.1.2, 6.2.1.3
   ATP + CoA + Decanoate => PPi + H+ + AMP + Decanoyl-CoA  (cytosol)

69. fatty-acyl-ACP hydrolase (rxn08434_c0), EC 3.1.2.14
   H2O + Myristoyl-ACP => H+ + ACP + Myristic acid  (cytosol)

70. acyl-coenzyme A ligase (rxn05736_c0), EC 6.2.1.2, 6.2.1.3
   ATP + CoA + Myristic acid => PPi + H+ + AMP + Myristoyl-CoA  (cytosol)

71. fatty-acyl-ACP hydrolase (rxn08438_c0), EC 3.1.2.14
   H2O + Octanoyl-ACP => H+ + ACP + octanoate  (cytosol)

72. octanoyl-CoA ligase (rxn09444_c0), EC 6.2.1.2, 6.2.1.3
   ATP + CoA + octanoate => PPi + H+ + AMP + Octanoyl-CoA  (cytosol)

73. fatty-acid-CoA ligase (decanoate transport via vectoral Co-A coupling) (rxn08448_c0), EC 6.2.1.2, 6.2.1.3
   ATP [cytosol] + CoA [cytosol] + H+ [extracellular space] + Decanoate [extracellular space] => PPi [cytosol] + 2 H+ [cytosol] + AMP [cytosol] + Decanoyl-CoA [cytosol]

74. fatty-acid-CoA ligase (dodecanoate transport via vectoral Co-A coupling) (rxn08449_c0), EC 6.2.1.2, 6.2.1.3
   ATP [cytosol] + CoA [cytosol] + H+ [extracellular space] + ddca [extracellular space] => PPi [cytosol] + 2 H+ [cytosol] + AMP [cytosol] + Lauroyl-CoA [cytosol]

75. fatty-acid-CoA ligase (tetradecanoate transport via vectoral Co-A coupling) (rxn08450_c0), EC 6.2.1.2, 6.2.1.3
   ATP [cytosol] + CoA [cytosol] + H+ [extracellular space] + Myristic acid [extracellular space] => PPi [cytosol] + 2 H+ [cytosol] + AMP [cytosol] + Myristoyl-CoA [cytosol]

76. fatty-acid-CoA ligase (tetradecenoate transport via vectoral Co-A coupling) (rxn08451_c0), EC 6.2.1.2, 6.2.1.3
   ATP [cytosol] + CoA [cytosol] + H+ [extracellular space] + tetradecenoate [extracellular space] => PPi [cytosol] + H+ [cytosol] + AMP [cytosol] + Tetradecenoyl-CoA [cytosol]

77. fatty-acid-CoA ligase (hexadecanoate transport via vectoral Co-A coupling) (rxn08452_c0), EC 6.2.1.2, 6.2.1.3
   ATP [cytosol] + CoA [cytosol] + H+ [extracellular space] + Palmitate [extracellular space] => PPi [cytosol] + 2 H+ [cytosol] + AMP [cytosol] + Palmitoyl-CoA [cytosol]

78. fatty-acid-CoA ligase (hexadecenoate transport via vectoral Co-A coupling) (rxn08453_c0), EC 6.2.1.2, 6.2.1.3
   ATP [cytosol] + CoA [cytosol] + H+ [extracellular space] + hexadecenoate [extracellular space] => PPi [cytosol] + H+ [cytosol] + AMP [cytosol] + Hexadecenoyl-CoA [cytosol]

79. fatty-acid-CoA ligase (octadecanoate transport via vectoral Co-A coupling) (rxn08454_c0), EC 6.2.1.2, 6.2.1.3
   ATP [cytosol] + CoA [cytosol] + H+ [extracellular space] + ocdca [extracellular space] => PPi [cytosol] + 2 H+ [cytosol] + AMP [cytosol] + strcoa [cytosol]

80. fatty-acid-CoA ligase (octadecenoate transport via vectoral Co-A coupling) (rxn08455_c0), EC 6.2.1.2, 6.2.1.3
   ATP [cytosol] + CoA [cytosol] + H+ [extracellular space] + octadecenoate [extracellular space] => PPi [cytosol] + H+ [cytosol] + AMP [cytosol] + Octadecenoyl-CoA [cytosol]

81. fatty-acid-CoA ligase (hexanoate transport via vectoral Co-A coupling) (rxn08456_c0), EC 6.2.1.2, 6.2.1.3
   ATP [cytosol] + CoA [cytosol] + H+ [extracellular space] + Hexanoate [extracellular space] => PPi [cytosol] + 2 H+ [cytosol] + AMP [cytosol] + Hexanoyl-CoA [cytosol]

82. fatty-acid-CoA ligase (octanoate transport via vectoral Co-A coupling) (rxn08457_c0), EC 6.2.1.2, 6.2.1.3
   ATP [cytosol] + CoA [cytosol] + H+ [extracellular space] + octanoate [extracellular space] => PPi [cytosol] + 2 H+ [cytosol] + AMP [cytosol] + Octanoyl-CoA [cytosol]

83. fatty-acid--CoA ligase (octadecynoate) (rxn09447_c0), EC 6.2.1.2, 6.2.1.3
   ATP + CoA + octadecynoate => PPi + AMP + Octadecynoyl-CoA  (cytosol)

84. fatty-acyl-ACP hydrolase (rxn09456_c0), EC 3.1.2.14
   H2O + Octadecanoyl-ACP => H+ + ACP + ocdca  (cytosol)

85. acyl-coenzyme A ligase (rxn09449_c0), EC 6.2.1.2, 6.2.1.3
   ATP + CoA + ocdca => PPi + H+ + AMP + strcoa  (cytosol)

86. fatty-acid--CoA ligase (Iso-C16:1) (rxn10019_c0), EC 6.2.1.2, 6.2.1.3
   ATP + CoA + Fatty acid (Iso-C16:1) <=> PPi + H+ + AMP + Iso-C16:1 CoA  (cytosol)

87. fatty-acid--CoA ligase (anteiso-C17:1) (rxn10020_c0), EC 6.2.1.2, 6.2.1.3
   ATP + CoA + Fatty acid (Anteiso-C17:1) <=> PPi + H+ + AMP + Anteiso-C17:1 CoA  (cytosol)

88. fatty-acid--CoA ligase (Iso-C17:1) (rxn10021_c0), EC 6.2.1.2, 6.2.1.3
   ATP + CoA + Fatty acid (Iso-C17:1) <=> PPi + H+ + AMP + Iso-C17:1 CoA  (cytosol)

89. fatty-acid--CoA ligase (Iso-C14:0) (rxn10404_c0), EC 6.2.1.2, 6.2.1.3
   ATP + CoA + fa1 => PPi + AMP + Iso-C14:0 CoA  (cytosol)

90. fatty-acid--CoA ligase (anteiso-C15:0) (rxn10405_c0), EC 6.2.1.2, 6.2.1.3
   ATP + CoA + fa4 => PPi + AMP + Anteiso-C15:0 CoA  (cytosol)

91. fatty-acid--CoA ligase (Iso-C15:0) (rxn10406_c0), EC 6.2.1.2, 6.2.1.3
   ATP + CoA + fa3 => PPi + AMP + Iso-C15:0 CoA  (cytosol)

92. fatty-acid--CoA ligase (Iso-C16:0) (rxn10407_c0), EC 6.2.1.2, 6.2.1.3
   ATP + CoA + fa6 => PPi + AMP + Iso-C16:0 CoA  (cytosol)

93. fatty-acid--CoA ligase (Iso-C17:0) (rxn10409_c0), EC 6.2.1.2, 6.2.1.3
   ATP + CoA + fa11 => PPi + AMP + Iso-C17:0 CoA  (cytosol)

94. acyl coa transferase (c18:1(c9)) (rxn12282_c0), EC 6.2.1.2, 6.2.1.3
   ATP + CoA + Oleate => PPi + H+ + AMP + cis-octadec-9-enoyl-coa  (cytosol)

95. b-ketoacyl synthetase (Iso-C14:0) (rxn13667_c0), EC 2.3.1.179, 2.3.1.41
   12 H+ + 8 NADPH + 4 Malonyl-acyl-carrierprotein- + Iso-C6:0 ACP => 4 H2O + 4 CO2 + 8 NADP + 4 ACP + Iso-C14:0 ACP  (cytosol)
   Genes: CP118955_1_1674

96. b-ketoacyl synthetase (Iso-C15:0) (rxn13668_c0), EC 2.3.1.179, 2.3.1.41
   12 H+ + 8 NADPH + 4 Malonyl-acyl-carrierprotein- + Iso-C7:0 ACP => 4 H2O + 4 CO2 + 8 NADP + 4 ACP + iso-C15:0 ACP  (cytosol)
   Genes: CP118955_1_1674

97. b-ketoacyl synthetase (C15:0) (rxn13669_c0), EC 2.3.1.179, 2.3.1.41
   15 H+ + 10 NADPH + 5 Malonyl-acyl-carrierprotein- + Fatty Acid (n-C5:0 ACP) => 5 H2O + 5 CO2 + 10 NADP + 5 ACP + pentadecanoyl-ACP (n-C15:0ACP)  (cytosol)
   Genes: CP118955_1_1674

98. b-ketoacyl synthetase (Iso-C16:0) (rxn13671_c0), EC 2.3.1.179, 2.3.1.41
   15 H+ + 10 NADPH + 5 Malonyl-acyl-carrierprotein- + Iso-C6:0 ACP => 5 H2O + 5 CO2 + 10 NADP + 5 ACP + Iso-C16:0 ACP  (cytosol)
   Genes: CP118955_1_1674

99. b-ketoacyl synthetase (C17:0) (rxn13673_c0), EC 2.3.1.179, 2.3.1.41
   18 H+ + 12 NADPH + 6 Malonyl-acyl-carrierprotein- + Fatty Acid (n-C5:0 ACP) => 6 H2O + 6 CO2 + 12 NADP + 6 ACP + heptadecanoyl-ACP (n-C17:0ACP)  (cytosol)
   Genes: CP118955_1_1674

100. RXN-9548 (rxn34724_c0), EC 3.1.2.14
   H2O + Stearoyl-[acyl-carrier protein] => H+ + ACP + ocdca  (cytosol)